Pathway: Ubiquinone and other terpenoid-quinone biosynthesis - Bacillus sp. HBCD-sjtu
KEGG pathway bahb00130
Organism: Bacillus sp. HBCD-sjtu (Prokaryotes > Bacteria > Bacilli > Bacillus)
Derived from the reference map by orthology, which does not show that the pathway is active here.
Only part of this genome's gene assignments is listed here.
Class: Metabolism > Metabolism of cofactors and vitamins

Ubiquinone (UQ), also called coenzyme Q, and plastoquinone (PQ) are electron carriers in oxidative phosphorylation and photosynthesis, respectively. The quinoid nucleus of ubiquinone is derived from the shikimate pathway; 4-hydroxybenzoate is directly formed from chorismate in bacteria, while it can be formed from either chorismate or tyrosine in yeast. The following biosynthesis of terpenoid moiety involves reactions of prenylation, decarboxylation, and three hydroxylations alternating with three methylations. The order of these reactions are somewhat different between bacteria and yeast. Phylloquinone (vitamin K1), menaquinone (vitamin K2), and tocopherol (vitamin E) are fat-soluble vitamins. Phylloquinone is a compound present in all photosynthetic plants serving as a cofactor for photosystem I-mediated electron transport. Menaquinone is an obligatory component of the electron-transfer pathway in bacteria.

Reactions
* (1R,6R)-6-Hydroxy-2-succinylcyclohexa-2,4-diene-1-carboxylate => 2-Succinylbenzoate. 2-Succinylbenzoate + H2O <=> (1R,6R)-6-Hydroxy-2-succinylcyclohexa-2,4-diene-1-carboxylate (R04031, EC 4.2.1.113). Catalysed by o-succinylbenzoate synthase: menC (CU648_11010).
* 2-Succinylbenzoate => 2-Succinylbenzoyl-CoA. ATP + 2-Succinylbenzoate + CoA <=> AMP + Diphosphate + 2-Succinylbenzoyl-CoA (R04030, EC 6.2.1.26). Catalysed by o-succinylbenzoate---CoA ligase: menE (CU648_11015).

Modules complete in this genome
* Menaquinone biosynthesis, chorismate (+ polyprenyl-PP) => menaquinol (M00116)
